AGORA2 Dorea formicigenerans ATCC 27755: Citric acid cycle
Organism: Dorea formicigenerans ATCC 27755
10 reactions and 9 genes.

1. Isocitrate Dehydrogenase (NADP) (ICDHy), EC 1.1.1.42
   Isocitrate + NADP+ => 2-Oxoglutarate + CO2 + NADPH  (cytosol)
   Genes: 411461.4.1337_7.peg

2. Oxaloacetate synthase, reversible (OAASr), EC 2.3.3.1, 2.3.3.3, 4.1.3.7
   Citrate + CoA + H+ <=> Acetyl-CoA + H2O + Oxaloacetate  (cytosol)
   Genes: 411461.4.2739.peg or 411461.4.935.peg

3. ITP oxaloacetate carboxy lyase adding ITP phosphoenolpyruvate forming, irreversible (OAACLi)
   ITP(3-) + Oxaloacetate => CO2 + IDP(3-) + Phosphoenolpyruvate  (cytosol)
   Genes: g.1356.peg.1638

4. phosphoenolpyruvate carboxykinase (PPCKr), EC 4.1.1.49
   ATP + Oxaloacetate <=> ADP + CO2 + Phosphoenolpyruvate  (cytosol)
   Genes: 411461.4.peg.1638

5. succinate dehyrdogenase (SUCD4), EC 1.3.99.1
   FADH2 + Ubiquinone-8 <=> FAD + Ubiquinol-8  (cytosol)
   Genes: g.1356.peg.2989 and g.1356.peg.2867

6. fumarate reductase (FRD7), EC 1.3.99.1
   Fumarate + Ubiquinol-8 => Ubiquinone-8 + Succinate  (cytosol)

7. succinate dehydrogenase (SUCD1), EC 1.3.5.2
   FAD + Succinate <=> FADH2 + Fumarate  (cytosol)
   Genes: unknown gene and g.1356.peg.2989 and g.1356.peg.2867

8. Fumarase (FUM), EC 4.2.1.2
   Fumarate + H2O <=> L-malate  (cytosol)
   Genes: 411461.4.991_36.peg

9. succinate dehydrogenase (irreversible) (SUCDi), EC 1.3.5.2
   Ubiquinone-8 + Succinate => Fumarate + Ubiquinol-8  (cytosol)
   Genes: 411461.4.433_30.peg

10. succinate dehydrogenase (irreversible) (menaquinone8) (SUCDimq)
   Menaquinone 8 + Succinate => Fumarate + Menaquinol 8  (cytosol)
   Genes: 411461.4.433_30.peg

Genes: 411461.4.991_36.peg, 411461.4.1337_7.peg, g.1356.peg.1638, 411461.4.2739.peg, 411461.4.935.peg, 411461.4.peg.1638, g.1356.peg.2989, g.1356.peg.2867, 411461.4.433_30.peg